One subsystem of Lactobacillus plantarum strain RI-203 (Tjmoutinho/Lactobacillus), a genome-scale metabolic model of Lactiplantibacillus plantarum: 21 reactions and 18 genes.
The model file names no subsystems; reactions are grouped by the subsystem or pathway that their identifiers have in BiGG, VMH, KEGG or MetaCyc, so a group may be only a fragment of its pathway.

- H2O + H+ + Creatinine ⇌ NH3 + N-Methylhydantoin in the cytosol. Creatinine iminohydrolase (EC 3.5.4.1, 3.5.4.21), encoded by 1590_._623_._peg_._2838.
- NH3 + 2,5-Dioxopentanoate → H2O + H+ + 1-Pyrroline-4-hydroxy-2-carboxylate in the cytosol. 1-Pyrroline-4-hydroxy-2-carboxylate aminohydrolase (decyclizing) (EC 3.5.4.22), encoded by 1590_._623_._peg_._2840.
- H2O + NADP + gamma-glutamyl-gamma-butyraldehyde → NADPH + 2 H+ + gamma-Glutamyl-GABA in the cytosol. gamma-glutamyl-gamma aminobutyric acid dehydrogenase (EC 1.2.1.-), encoded by 1590_._623_._peg_._2566.
- 2-Oxoglutarate + N-Acetylornithine ⇌ L-Glutamate + 2-Acetamido-5-oxopentanoate in the cytosol. N2-Acetyl-L-ornithine:2-oxoglutarate aminotransferase (EC 2.6.1.11), encoded by 1590_._623_._peg_._2512.
- ATP + L-Glutamate ⇌ ADP + L-Glutamyl 5-phosphate in the cytosol. ATP:L-glutamate 5-phosphotransferase (EC 2.7.2.11), encoded by 1590_._623_._peg_._783.
- NADPH + H+ + L-Glutamyl 5-phosphate → NADP + Phosphate + L-Glutamate5-semialdehyde in the cytosol. L-glutamate-5-semialdehyde:NADP+ 5-oxidoreductase (phosphorylating) (EC 1.2.1.41), encoded by 1590_._623_._peg_._784.
- L-Glutamate5-semialdehyde → H2O + H+ + 1-Pyrroline-5-carboxylate in the cytosol. L-glutamate 5-semialdehyde dehydratase (spontaneous), no gene assigned.
- NADP + L-Proline ⇌ NADPH + 2 H+ + 1-Pyrroline-5-carboxylate in the cytosol. L-Proline:NADP+ 5-oxidoreductase (EC 1.5.1.2), encoded by 1590_._623_._peg_._9.
- NAD + L-Proline ⇌ NADH + 2 H+ + 1-Pyrroline-5-carboxylate in the cytosol. L-Proline:NAD+ 5-oxidoreductase (EC 1.5.1.2), encoded by 1590_._623_._peg_._9.
- Acetyl-CoA + L-Glutamate → CoA + H+ + N-Acetyl-L-glutamate in the cytosol. Acetyl-CoA:L-glutamate N-acetyltransferase (EC 2.3.1.1), encoded by 1590_._623_._peg_._2510.
- L-Glutamate + N-Acetylornithine ⇌ Ornithine + N-Acetyl-L-glutamate in the cytosol. N2-Acetyl-L-ornithine:L-glutamate N-acetyltransferase (EC 2.3.1.35), encoded by 1590_._623_._peg_._2510.
- Ornithine + H+ → CO2 + Putrescine in the cytosol. L-ornithine carboxy-lyase (putrescine-forming) (EC 4.1.1.17), encoded by 1590_._623_._peg_._1327.
- L-Arginine + GABA ⇌ Ornithine + 4-Guanidinobutanoate in the cytosol. L-Arginine:4-aminobutanoate amidinotransferase (EC 2.1.4.1), encoded by 1590_._623_._peg_._1639.
- Ornithine + Carbamoylphosphate → Phosphate + H+ + Citrulline in the cytosol. Carbamoyl-phosphate:L-ornithine carbamoyltransferase (EC 2.1.3.3), encoded by 1590_._623_._peg_._2513.
- ATP + N-Acetyl-L-glutamate ⇌ ADP + n-acetylglutamyl-phosphate in the cytosol. ATP:N-acetyl-L-glutamate 5-phosphotransferase (EC 2.7.2.8), encoded by 1590_._623_._peg_._2511 or 1590_._623_._peg_._2511.
- NADPH + H+ + n-acetylglutamyl-phosphate → NADP + Phosphate + 2-Acetamido-5-oxopentanoate in the cytosol. N-acetyl-L-glutamate-5-semialdehyde:NADP+ 5-oxidoreductase (phosphrylating) (EC 1.2.1.38), encoded by 1590_._623_._peg_._2509.
- H2O + 4-Guanidinobutanamide → NH3 + 4-Guanidinobutanoate in the cytosol. 4-Guanidinobutanamide amidohydrolase (EC 3.5.1.4), encoded by 1590_._623_._peg_._1570.
- Carbamoylphosphate + N-Acetylornithine → Phosphate + H+ + N-Acetyl-L-citrulline in the cytosol. carbamoyl-phosphate:N2-acetyl-L-ornithine carbamoyltransferase (EC 2.1.3.9), encoded by 1590_._623_._peg_._1638 or 1590_._623_._peg_._1975 or 1590_._623_._peg_._413.
- H2O + NADP + 4-Aminobutanal → NADPH + 2 H+ + GABA in the cytosol. 4-Aminobutyraldehyde:NAD+ oxidoreductase (EC 1.2.1.3), encoded by 1590_._623_._peg_._809.
- H2O + NAD + 4-Aminobutanal → NADH + 2 H+ + GABA in the cytosol. 4-aminobutanal:NAD+ 1-oxidoreductase (EC 1.2.1.-, 1.2.1.19, 1.2.1.3), encoded by 1590_._623_._peg_._809 or 1590_._623_._peg_._2566.
- H2O + NAD + gamma-glutamyl-gamma-butyraldehyde → NADH + 2 H+ + gamma-Glutamyl-GABA in the cytosol. rxn05126 (EC 1.2.1.-), encoded by 1590_._623_._peg_._2566.

Subsystem: Arginine and proline metabolism